bile acids 3-O-epimerization in an organism or community that the file does not name
Subsystem of SRR22360836_bin.2 (ParkinsonLab/Chicken_microbiome), a genome-scale metabolic model of an organism or community that the file does not name. It holds 4 reactions and 1 gene.

- NAD + Lithocholate <=> H+ + NADH + 3-Oxo-5beta-cholanate in the cytosol. 3alpha-Hydroxy-5beta-cholanate:NAD+ oxidoreductase (EC 1.1.1.52), encoded by k141_44192_4551_6140.
- NAD + Cholate <=> H+ + NADH + (5beta,7alpha,12alpha)-7,12-dihydroxy-3-oxocholan-24-oate in the cytosol. 3,7,12-trioxo-5beta-cholanate dehydrogenase (EC 1.1.1.52), encoded by k141_44192_4551_6140.
- NAD + Deoxycholate <=> H+ + NADH + (5beta,12alpha)-12-hydroxy-3-oxocholan-24-oate in the cytosol. 3alpha-hydroxycholanate dehydrogenase (NAD+) utilizing DCA (EC 1.1.1.52), encoded by k141_44192_4551_6140.
- NAD [cytosol] + Cholate [extracellular space] <=> H+ [cytosol] + NADH [cytosol] + (5beta,7alpha,12alpha)-7,12-dihydroxy-3-oxocholan-24-oate [extracellular space]. 3-alpha hydroxysteroid dehydrogenase, NAD+ dependent (EC 1.1.1.52), encoded by k141_44192_4551_6140.